One subsystem of Model Exported from COBRA Toolbox (hongzhonglu/yeast_GEM_multi_omics_analysis), a genome-scale metabolic model of Saccharomyces cerevisiae S288C: 13 reactions and 22 genes.

- H+ + L-glycine + succinyl-CoA → 5-aminolevulinate + carbon dioxide + coenzyme A in the cytoplasm. 5-aminolevulinate synthase, encoded by HEM1.
- 2 5-aminolevulinate → H+ + 2 H2O + porphobilinogen in the cytoplasm. porphobilinogen synthase, encoded by HEM2.
- H2O + 4 porphobilinogen → 4 ammonium + preuroporphyrinogen in the cytoplasm. hydroxymethylbilane synthase, encoded by HEM3.
- preuroporphyrinogen → H2O + uroporphyrinogen III in the cytoplasm. uroporphyrinogen-III synthase, encoded by HEM4.
- 4 H+ + uroporphyrinogen III → 4 carbon dioxide + coproporphyrinogen III in the cytoplasm. uroporphyrinogen decarboxylase (uroporphyrinogen III), encoded by HEM12.
- coproporphyrinogen III + 2 H+ + oxygen → 2 carbon dioxide + 2 H2O + protoporphyrinogen in the cytoplasm. coproporphyrinogen oxidase (O2 required), encoded by HEM13.
- 3 oxygen + 2 protoporphyrinogen → 6 H2O + 2 protoporphyrin in the cytoplasm. protoporphyrinogen oxidase, encoded by HEM14.
- iron(2+) + protoporphyrin → ferroheme b + 2 H+ in the cytoplasm. ferrochelatase, encoded by HEM15.
- farnesyl diphosphate + ferroheme b + H2O → diphosphate + heme o in the cytoplasm. Heme O synthase, encoded by COX10.
- heme o + NADH + oxygen → H2O + heme a + NAD in the cytoplasm. heme O monooxygenase, encoded by COX15 or (ARH1 and YAH1).
- Cytochrome c ⇌ ferroheme b + Apocytochrome c in the cytoplasm. Cytochrome c apocytochrome-c-lyase, encoded by CYC3 or CYT2. added after new annotation (PR #142) | MetaNetX ID curated (PR #220)
- NADPH + 2 iron(3+) ⇌ H+ + 2 iron(2+) + NADP(+) in the cytoplasm. Fe(II):NADP+ oxidoreductase, encoded by FRE8 or FRE2 or FRE1 or FRE4 or FRE7 or FRE3 or FRE5. added after new annotation (PR #142)
- NADPH + 2 iron(3+) ⇌ H+ + 2 iron(2+) + NADP(+) in the cytoplasm. Fe(II):NADP+ oxidoreductase, encoded by FRE6. added after new annotation (PR #142)

Genes: HEM1, HEM13, HEM15, COX15, ARH1, YAH1, COX10, HEM3, HEM2, HEM14, HEM12, HEM4, CYC3, CYT2, FRE8, FRE2, FRE1, FRE4, FRE7, FRE3, FRE5, FRE6

Subsystem: Porphyrin and chlorophyll metabolism